AGORA2 Acinetobacter baumannii SDF: Glycine, serine, alanine, and threonine metabolism
Organism: Acinetobacter baumannii SDF
18 reactions and 22 genes.

- L-aspartate + ATP => 4-Phospho-L-aspartate + ADP in the cytosol. aspartate kinase, irreversible, encoded by 509170.6.1382.peg.
- L-Aspartate 4-semialdehyde + Nicotinamide adenine dinucleotide phosphate + hydrogenphosphate <=> 4-Phospho-L-aspartate + proton + Nicotinamide adenine dinucleotide phosphate - reduced in the cytosol. aspartate-semialdehyde dehydrogenase (EC 1.2.1.11), encoded by 509170.6.2921_2.peg. MetaNetX MNXR832.
- Choline + Nicotinamide adenine dinucleotide => betaine aldehyde + proton + Nicotinamide adenine dinucleotide - reduced in the cytosol. choline dehydrogenase (EC 1.1.1.-, 1.1.1.1), encoded by Acinetobacter_baumannii_SDF__.RAST.CDS.2349. Rhea 33054; KEGG R08557; MetaNetX MNXR96697.
- betaine aldehyde + Water + Nicotinamide adenine dinucleotide => glycine betaine + 2 proton + Nicotinamide adenine dinucleotide - reduced in the cytosol. betaine-aldehyde dehydrogenase (EC 1.2.1.8), encoded by Acinetobacter_baumannii_SDF__.RAST.CDS.2348. Rhea 15308; KEGG R02565; MetaNetX MNXR96237.
- betaine aldehyde + Water + Nicotinamide adenine dinucleotide phosphate => glycine betaine + 2 proton + Nicotinamide adenine dinucleotide phosphate - reduced in the cytosol. betaine-aldehyde dehydrogenase (EC 1.2.1.8), encoded by Acinetobacter_baumannii_SDF__.RAST.CDS.2348. Rhea 30070; KEGG R02566; MetaNetX MNXR96238.
- S-Aminomethyldihydrolipoylprotein + 5,6,7,8-Tetrahydrofolate => Dihydrolipolprotein + 5,10-Methylenetetrahydrofolate + Ammonium in the cytosol. glycine cleavage complex (EC 2.1.2.10), encoded by unknown gene and Acinetobacter_baumannii_SDF__.RAST.CDS.2030. MetaNetX MNXR82977.
- Dihydrolipolprotein + Nicotinamide adenine dinucleotide => proton + Lipoylprotein + Nicotinamide adenine dinucleotide - reduced in the cytosol. glycine-cleavage complex (EC 1.8.1.4), encoded by Acinetobacter_baumannii_SDF__.RAST.CDS.458 or (Acinetobacter_baumannii_SDF__.RAST.CDS.2030 and unknown genes and Acinetobacter_baumannii_SDF__.RAST.CDS.2030 and unknown gene). MetaNetX MNXR2572.
- L-serine + 5,6,7,8-Tetrahydrofolate <=> Glycine + Water + 5,10-Methylenetetrahydrofolate in the cytosol. Glycine Hydroxymethyltransferase, Reversible (EC 2.1.2.1), encoded by 509170.6.1408.peg. Rhea 15484; KEGG R00945; MetaNetX MNXR100142.
- proton + 3-hydroxypyruvate + Nicotinamide adenine dinucleotide - reduced <=> D-glycerate + Nicotinamide adenine dinucleotide in the cytosol. glycerate dehydrogenase (EC 1.1.1.29), encoded by Acinetobacter_baumannii_SDF__.RAST.CDS.1219. MetaNetX MNXR2769.
- proton + 3-hydroxypyruvate + Nicotinamide adenine dinucleotide phosphate - reduced <=> D-glycerate + Nicotinamide adenine dinucleotide phosphate in the cytosol. Glycerate dehydrogenase (NADP) (EC 1.1.1.79, 1.1.1.81), encoded by Acinetobacter_baumannii_SDF__.RAST.CDS.1219. MetaNetX MNXR3016.
- L-homoserine + Nicotinamide adenine dinucleotide <=> L-Aspartate 4-semialdehyde + proton + Nicotinamide adenine dinucleotide - reduced in the cytosol. homoserine dehydrogenase (NADH) (EC 1.1.1.3), encoded by 509170.6.1853.peg or 509170.6.3112.peg. MetaNetX MNXR3044.
- L-homoserine + Nicotinamide adenine dinucleotide phosphate <=> L-Aspartate 4-semialdehyde + proton + Nicotinamide adenine dinucleotide phosphate - reduced in the cytosol. homoserine dehydrogenase (NADPH) (EC 1.1.1.3), encoded by 509170.6.1853.peg or 509170.6.3112.peg. MetaNetX MNXR3045.
- ATP + L-homoserine => ADP + proton + O-phosphonato-L-homoserine(2-) in the cytosol. homoserine kinase (EC 2.7.1.39), encoded by 509170.6.255_6.peg. Rhea 13988; KEGG R01771; MetaNetX MNXR100737.
- Water + O-phosphonato-L-homoserine(2-) => hydrogenphosphate + L-threonine in the cytosol. Threonine Synthase (EC 4.2.3.1), encoded by 509170.6.3113.peg. KEGG R01466; MetaNetX MNXR104846.
- L-threonine => 2-Oxobutanoate + Ammonium in the cytosol. L-Threonine Deaminase (EC 4.3.1.19), encoded by 509170.6.1960_1.peg or 509170.6.673_1.peg. KEGG R00996; MetaNetX MNXR104714.
- 3-Phospho-D-glycerate + Nicotinamide adenine dinucleotide <=> 3-phosphonatooxypyruvate(3-) + proton + Nicotinamide adenine dinucleotide - reduced in the cytosol. 3-Phospho-D-glycerateNAD+ 2-oxidoreductase (EC 1.1.1.95), encoded by 509170.6.360.peg. MetaNetX MNXR4184.
- 3-phosphonatooxypyruvate(3-) + L-glutamate => 2-Oxoglutarate + O-Phospho-L-serine in the cytosol. Phosphoserine Transaminase (EC 2.6.1.52), encoded by 509170.6.856_2.peg. Rhea 14332; KEGG R04173; MetaNetX MNXR103225.
- Water + O-Phospho-L-serine => hydrogenphosphate + L-serine in the cytosol. Phosphoserine Phosphatase (L-Serine) (EC 3.1.3.3), encoded by 509170.6.2936_4.peg or 509170.6.3366_4.peg or 509170.6.478_4.peg or 509170.6.479_4.peg or 509170.6.689_4.peg or 509170.6.959_4.peg. Rhea 21211; KEGG R00582; MetaNetX MNXR103260.